KBase model GCF_000328765.2, a genome-scale metabolic model of Tepidanaerobacter acetatoxydans Re1: subsystems with one or two reactions
The model file names no subsystems; reactions are grouped by the subsystem or pathway that their identifiers have in BiGG, VMH, KEGG or MetaCyc, so a group may be only a fragment of its pathway.

Lysine degradation
1. L-lysine carboxy-lyase (cadaverine-forming), EC 4.1.1.18
   L-Lysine + H+ -> CO2 + Cadaverine  (cytosol)
   Genes: TEPIRE1_RS12410
2. 6-Amino-2-oxohexanoate cyclation
   2-Oxo-6-aminocaproate -> H2O + H+ + delta1-Piperideine-2-carboxylate  (cytosol)

Phenylalanine metabolism
1. 2-phenylacetamide amidohydrolase, EC 3.5.1.4
   H2O + H+ + 2-Phenylacetamide <-> NH3 + PACT  (cytosol)
   Genes: TEPIRE1_RS09975
2. L-Phenylalanine:2-oxoglutarate aminotransferase, EC 2.6.1.1, 2.6.1.5, 2.6.1.57
   2-Oxoglutarate + L-Phenylalanine <-> L-Glutamate + Phenylpyruvate  (cytosol)
   Genes: TEPIRE1_RS03355 and TEPIRE1_RS10160

Alternate Carbon Metabolism
1. Lactose galactohydrolase, EC 3.2.1.108, 3.2.1.23
   H2O + LACT <-> D-Glucose + Galactose  (cytosol)
   Genes: TEPIRE1_RS03825
2. Arbutin 6-phosphate glucohydrolase, EC 3.2.1.86
   H2O + Arbutin-6P <-> D-glucose-6-phosphate + Quinol  (cytosol)
   Genes: TEPIRE1_RS10940 and TEPIRE1_RS11245 and TEPIRE1_RS08135

superpathway of (Kdo)2-lipid A biosynthesis
1. D-arabinose-5-phosphate aldose-ketose-isomerase, EC 5.3.1.13
   D-Arabinose5-phosphate <-> D-Ribulose5-phosphate  (cytosol)
   Genes: TEPIRE1_RS08985

Cysteine Metabolism
1. O3-acetyl-L-serine:thiosulfate 2-amino-2-carboxyethyltransferase (reducing, L-cysteine-forming), EC 2.5.1.47, 2.5.1.49
   H2S2O3 + O-Acetyl-L-serine + trdrd -> Acetate + H+ + Sulfite + L-Cysteine + trdox  (cytosol)
   Genes: TEPIRE1_RS03915

Taurine and hypotaurine metabolism
1. ATP:acetate phosphotransferase, EC 2.7.2.1, 2.7.2.15
   ATP + Acetate <-> ADP + Acetylphosphate  (cytosol)
   Genes: TEPIRE1_RS07235
2. acetyl-CoA:phosphate acetyltransferase, EC 2.3.1.8
   Phosphate + Acetyl-CoA <-> CoA + Acetylphosphate  (cytosol)
   Genes: TEPIRE1_RS07240

Transport, Vacuolar
1. H2Ot5
   H2O [cytosol] -> H2O [extracellular space]
2. GLUt2
   L-Glutamate [extracellular space] + H+ [extracellular space] <-> L-Glutamate [cytosol] + H+ [cytosol]
   Genes: TEPIRE1_RS09590 and TEPIRE1_RS12750 and TEPIRE1_RS02600

Purine and Pyrimidine Biosynthesis
1. dihydroorotic acid (menaquinone-8), EC 1.3.3.1
   S-Dihydroorotate + Menaquinone 8 -> Orotate + Menaquinol 8  (cytosol)
   Genes: TEPIRE1_RS12315 and TEPIRE1_RS12310

Naphthalene degradation
1. rxn04713, EC 2.8.3.-
   Succinyl-CoA + Naphthyl-2-methyl-succinic acid <-> Succinate + Naphthyl-2-methyl-succinyl-CoA  (cytosol)
   Genes: TEPIRE1_RS09105

poly(ribitol phosphate) wall teichoic acid biosynthesis I (B. subtilis)
1. UDP-N-acetyl-D-mannosamine:N-acetyl-beta-D-glucosaminyldiphosphoundecaprenol beta-1,4-N-acetylmannosaminyltransferase, EC 2.4.1.187
   UDP-N-acetyl-D-mannosamine + Undecaprenyl diphospho N-acetyl-glucosamine <-> UDP + N-Acetyl-beta-D-mannosaminyl-1,4-N-acetyl-D- glucosaminyldiphosphoundecaprenol  (cytosol)
   Genes: TEPIRE1_RS08350

Teichoic acid biosynthesis
1. trans-hexaprenyltranstransferase, EC 2.5.1.-, 2.5.1.30
   Isopentenyldiphosphate + all-trans-Hexaprenyl diphosphate -> PPi + H+ + all-trans-Heptaprenyl diphosphate  (cytosol)
   Genes: TEPIRE1_RS07705 and TEPIRE1_RS07475

superpathway of phospholipid biosynthesis I (bacteria)
1. acyl-CoA:sn-glycerol-3-phosphate 1-O-acyltransferase, EC 2.3.1.15
   Glycerol-3-phosphate + strcoa -> CoA + 1-octadecanoyl-sn-glycerol 3-phosphate  (cytosol)
   Genes: TEPIRE1_RS05910 and TEPIRE1_RS02825 and TEPIRE1_RS05915

Carbon fixation in photosynthetic organisms
1. Sedoheptulose 1,7-bisphosphate D-glyceraldehyde-3-phosphate-lyase, EC 4.1.2.-, 4.1.2.13
   Sedoheptulose 1,7-bisphosphate <-> Glycerone-phosphate + D-Erythrose4-phosphate  (cytosol)
   Genes: TEPIRE1_RS01345 and TEPIRE1_RS12725 and TEPIRE1_RS10665 and TEPIRE1_RS03795 and TEPIRE1_RS08405
2. D-Fructose 6-phosphate:D-glyceraldehyde-3-phosphate glycolaldehyde transferase, EC 2.2.1.1
   D-fructose-6-phosphate + Glyceraldehyde3-phosphate <-> D-Xylulose5-phosphate + D-Erythrose4-phosphate  (cytosol)
   Genes: (TEPIRE1_RS08335 and TEPIRE1_RS10410 and TEPIRE1_RS09740) or (TEPIRE1_RS09745 and TEPIRE1_RS08340 and TEPIRE1_RS10415)

Aminobenzoate degradation
1. Acylamide aminohydrolase, EC 3.5.1.4
   H2O + Benzamide -> NH3 + Benzoate  (cytosol)
   Genes: TEPIRE1_RS09975

Starch and sucrose metabolism
1. cellobiose glucohydrolase, EC 3.2.1.21
   H2O + CELB -> 2 beta-D-Glucose  (cytosol)
   Genes: TEPIRE1_RS08135 and TEPIRE1_RS00265
2. cellobiose glucohydrolase, EC 3.2.1.21, 3.2.1.74
   H2O + CELB -> 2 D-Glucose  (cytosol)
   Genes: TEPIRE1_RS08135 and TEPIRE1_RS00265

Lipoic acid metabolism
1. ATP:lipoate adenylyltransferase, EC 2.7.7.63
   ATP + Lipoate <-> PPi + Lipoyl-AMP  (cytosol)
   Genes: TEPIRE1_RS03765

superpathway of chorismate metabolism
1. GTP 7,8-8,9-dihydrolase, EC 3.5.4.16
   H2O + GTP -> Formate + H+ + 7,8-Dihydroneopterin 3'-triphosphate  (cytosol)
   Genes: TEPIRE1_RS11230
2. 1,4-dihydroxy-2-naphthoate octaprenyltransferase, EC 2.5.1.74
   1-4-Dihydroxy-2-naphthoate + Farnesylfarnesylgeraniol -> CO2 + PPi + 2-Demethylmenaquinol 8  (cytosol)

Citric Acid Cycle
1. fumarate reductase, EC 1.3.99.1
   Fumarate + Menaquinol 8 <-> Succinate + Menaquinone 8  (cytosol)
   Genes: (TEPIRE1_RS02055 and TEPIRE1_RS09080) or (TEPIRE1_RS02055 and TEPIRE1_RS09080)
2. fumarate reductase, EC 1.3.99.1
   Fumarate + 2-Demethylmenaquinol 8 <-> Succinate + 2-Demethylmenaquinone 8  (cytosol)
   Genes: (TEPIRE1_RS02055 and TEPIRE1_RS09080) or (TEPIRE1_RS02055 and TEPIRE1_RS09080)

Inositol phosphate metabolism
1. 5-Deoxy-glucuranate isomerase, EC 5.3.1.-
   5-Deoxy glucuronic acid <-> DKH  (cytosol)
   Genes: TEPIRE1_RS07905 and TEPIRE1_RS08680 and TEPIRE1_RS09095

rubber biosynthesis
1. Farnesyl diphosphate:Isopentenyl diphosphate farnesyl cistransferase, EC 2.5.1.-
   Isopentenyldiphosphate + Farnesyldiphosphate -> PPi + H+ + trans,trans,cis-Geranylgeranyl diphosphate  (cytosol)
   Genes: TEPIRE1_RS06275

glycerol degradation V
1. Phosphoenolpyruvate:glycerone phosphotransferase, EC 2.7.1.121
   Phosphoenolpyruvate + Glycerone <-> Pyruvate + Glycerone-phosphate  (cytosol)
   Genes: TEPIRE1_RS02885 or TEPIRE1_RS02885 or (TEPIRE1_RS11070 and TEPIRE1_RS02880) or (TEPIRE1_RS11075 and TEPIRE1_RS02875)

Glutathione metabolism
1. L-cysteinylglycine dipeptidase, EC 3.4.11.1, 3.4.11.2, 3.4.11.23
   H2O + Cys-Gly <-> Glycine + L-Cysteine  (cytosol)
   Genes: TEPIRE1_RS01040 or (TEPIRE1_RS00190 and TEPIRE1_RS07050)
2. glutathione gamma-glutamylaminopeptidase, EC 2.3.2.2, 3.4.19.13
   L-Glutamate + Cys-Gly -> H2O + GSH  (cytosol)

heterolactic fermentation
1. rxn11040, EC 1.1.1.343, 1.1.1.44
   NAD + 6-Phospho-D-gluconate <-> NADH + CO2 + D-Ribulose5-phosphate  (cytosol)
   Genes: TEPIRE1_RS08730

Carbohydrates and related molecules
1. 6-phospho-beta-glucosidase
   H2O + Salicin-6P -> D-glucose-6-phosphate + Saligenin  (cytosol)
   Genes: TEPIRE1_RS10940 and TEPIRE1_RS11245 and TEPIRE1_RS08135

adenosylcobalamin biosynthesis II (aerobic)
1. S-adenosyl-L-methionine:uroporphyrinogen-III C-methyltransferase, EC 2.1.1.107
   S-Adenosyl-L-methionine + UroporphyrinogenIII <-> S-Adenosyl-homocysteine + H+ + Precorrin 1  (cytosol)
   Genes: TEPIRE1_RS02315
2. S-adenosyl-L-methionine:precorrin-1 C-methyltransferase, EC 2.1.1.107
   S-Adenosyl-L-methionine + Precorrin 1 <-> S-Adenosyl-homocysteine + Precorrin 2  (cytosol)
   Genes: TEPIRE1_RS02315

aerobic respiration I (cytochrome c)
1. dihydronicotinamide adenine dinucleotide-coenzyme Q reductase, EC 1.6.5.2, 1.6.5.3, 1.6.5.9
   NADH + H+ + Ubiquinone-8 -> NAD + Ubiquinol-8  (cytosol)
   Genes: TEPIRE1_RS12735
2. fumarate reductase complex (i.e. FRD, involved in anaerobic respiration, repressed in aerobic respiration), EC 1.3.5.1, 1.3.99.1
   Succinate + Ubiquinone-8 <-> Fumarate + Ubiquinol-8  (cytosol)
   Genes: (TEPIRE1_RS02055 and TEPIRE1_RS09080) or (TEPIRE1_RS02055 and TEPIRE1_RS09080)

acetoin degradation
1. acetyl-CoA:acetoin O-acetyltransferase, EC 2.3.1.190
   NAD + CoA + ACTN <-> NADH + Acetyl-CoA + H+ + Acetaldehyde  (cytosol)
   Genes: TEPIRE1_RS03250 and TEPIRE1_RS03255

ophiobolin F biosynthesis
1. geranylgeranyl-diphosphate:isopentenyl-diphosphate transtransferase, EC 2.5.1.81
   Isopentenyldiphosphate + Geranylgeranyl diphosphate -> PPi + H+ + pendp  (cytosol)
   Genes: TEPIRE1_RS07475 or TEPIRE1_RS07705

enterobacterial common antigen biosynthesis
1. UDP-N-acetyl-D-glucosamine:undecaprenyl-phosphate N-acetyl-D-glucosamine phosphotransferase, EC 2.7.8.33
   UDP-N-acetylglucosamine + Undecaprenylphosphate <-> UMP + Undecaprenyl diphospho N-acetyl-glucosamine  (cytosol)
   Genes: TEPIRE1_RS10405

Quinone Biosynthesis
1. PPTT, EC 2.5.1.-, 2.5.1.33
   Isopentenyldiphosphate + pendp -> PPi + H+ + all-trans-Hexaprenyl diphosphate  (cytosol)
   Genes: TEPIRE1_RS07475 or TEPIRE1_RS07705

Selenocompound metabolism
1. ATP:selenide, water phosphotransferase, EC 2.7.9.3
   H2O + ATP + Selenide <-> Phosphate + AMP + 2 H+ + Selenophosphate  (cytosol)
   Genes: TEPIRE1_RS02140

Glycerolipid metabolism
1. ATP:glycerol 3-phosphotransferase, EC 2.7.1.30
   ATP + Glycerol <-> ADP + H+ + Glycerol-3-phosphate  (cytosol)
   Genes: TEPIRE1_RS11035 and TEPIRE1_RS02845
2. Glycerol:NAD+ oxidoreductase, EC 1.1.1.-, 1.1.1.1, 1.1.1.21
   NAD + Glycerol <-> NADH + H+ + D-Glyceraldehyde  (cytosol)
   Genes: TEPIRE1_RS12720 and TEPIRE1_RS01775

Central Metabolism
1. 2-oxoglutarate synthase (rev), EC 1.2.7.3
   CO2 + H+ + Succinyl-CoA + Reducedferredoxin <-> CoA + 2-Oxoglutarate + Oxidizedferredoxin  (cytosol)
   Genes: TEPIRE1_RS06490 or TEPIRE1_RS06500 or TEPIRE1_RS06495

Carbon fixation pathways in prokaryotes
1. Succinate:(acceptor) oxidoreductase, EC 1.3.99.1
   Fumarate + FADH2 -> FAD + Succinate + H+  (cytosol)
   Genes: TEPIRE1_RS02055 and TEPIRE1_RS09080

Channel-type facilitator
1. potassium transport out via proton antiport, EC 2.A.37.-.-
   H+ [extracellular space] + K+ [cytosol] <-> H+ [cytosol] + K+ [extracellular space]
   Genes: TEPIRE1_RS03445 or TEPIRE1_RS01640 or (TEPIRE1_RS01635 and TEPIRE1_RS03450)

Styrene degradation
1. AMID5, EC 3.5.1.4
   H2O + Acrylamide -> NH3 + Acrylate  (cytosol)
   Genes: TEPIRE1_RS09975

Nucleotide Metabolism
1. adenylate kinase (Inorganic triphosphate)
   AMP + Triphosphate <-> ADP + PPi  (cytosol)
   Genes: TEPIRE1_RS01035

superpathway of histidine, purine, and pyrimidine biosynthesis
1. (S)-dihydroorotate:quinone oxidoreductase, EC 1.3.3.1, 1.3.5.2
   S-Dihydroorotate + Ubiquinone-8 -> Orotate + Ubiquinol-8  (cytosol)
   Genes: TEPIRE1_RS12315 and TEPIRE1_RS12310

Fatty Acid Degradation
1. (S)-3-Hydroxybutanoyl-CoA hydro-lyase, EC 4.2.1.-, 4.2.1.17, 4.2.1.55
   (S)-3-Hydroxybutyryl-CoA <-> H2O + Crotonyl-CoA  (cytosol)
   Genes: TEPIRE1_RS09100
2. Fatty acid oxidation (double bond on odd num. carbon), peroxisomal
   8 NADH + 9 Acetyl-CoA + 7 H2O2 + 9 H+ -> 8 H2O + 8 NAD + 7 O2 + 8 CoA + Octadecenoyl-CoA  (cytosol)

Transport, Outer Membrane Porin
1. Potassium uptake, EC 1.A.1.-.-
   K+ [extracellular space] <-> K+ [cytosol]
   Genes: TEPIRE1_RS13115 and TEPIRE1_RS13110

sedoheptulose bisphosphate bypass
1. ATP:Sedoheptulose 7-phosphate 1-phosphotransferase, EC 2.7.1.11
   ATP + Sedoheptulose7-phosphate <-> ADP + H+ + Sedoheptulose 1,7-bisphosphate  (cytosol)
   Genes: TEPIRE1_RS02390 and TEPIRE1_RS11015 and TEPIRE1_RS03620

Transport, periplasmatic
1. cellobiose transport via PEP:Pyr PTS
   Phosphoenolpyruvate [cytosol] + CELB [extracellular space] <-> Pyruvate [cytosol] + cellobiose 6-phoshate [cytosol]
   Genes: (TEPIRE1_RS09300 and TEPIRE1_RS08200 and TEPIRE1_RS11205 and TEPIRE1_RS09290 and TEPIRE1_RS00260 and TEPIRE1_RS10930 and TEPIRE1_RS08175 and TEPIRE1_RS11185 and TEPIRE1_RS08190 and TEPIRE1_RS10925 and TEPIRE1_RS11255 and TEPIRE1_RS08165) or (TEPIRE1_RS09295 and TEPIRE1_RS11210 and TEPIRE1_RS10920 and TEPIRE1_RS00255 and TEPIRE1_RS11260 and TEPIRE1_RS08170)

Valine, leucine, and isoleucine metabolism
1. 3-isopropylmalate dehydrogenase
   NAD + 2-Isopropylmalate -> NADH + CO2 + 4MOP  (cytosol)

Sulfur metabolism
1. L-homocysteine hydrogen-sulfide-lyase (deaminating; 2-oxobutanoate-forming), EC 4.4.1.2
   NH3 + H+ + 2-Oxobutyrate + H2S -> H2O + Homocysteine  (cytosol)

L-leucine degradation I
1. 4-methyl-2-oxopentanoate:NAD+ oxidoreductase (CoA-mehtylpropanoylating), EC 1.2.1.25
   NAD + CoA + 4MOP -> NADH + CO2 + Isovaleryl-CoA  (cytosol)

L-isoleucine degradation I
1. (S)-3-methyl-2-oxopentanoate:NAD+ 2-oxidoreductase (CoA-methylbutanoylating), EC 1.2.1.-, 1.2.1.25
   NAD + CoA + 3MOP -> NADH + CO2 + 2-Methylbutyryl-CoA  (cytosol)

L-lysine biosynthesis I
1. L-Aspartate-4-semialdehyde hydro-lyase (adding pyruvate and cyclizing), EC 4.2.1.52
   Pyruvate + L-Aspartate4-semialdehyde -> 2 H2O + H+ + Dihydrodipicolinate  (cytosol)

Fatty Acid Metabolism
1. stearoyl-CoA desaturase (n-C18:0CoA -> n-C18:1CoA)
   2 H2O + NADP + Octadecenoyl-CoA -> NADPH + O2 + 2 H+ + strcoa  (cytosol)